Cardiolipin Biosynthesis CL(15:0/i-18:0/i-18:0/22:0) (SMP0205387)

Organism: Homo sapiens
Category: Metabolite Pathway / Metabolic

Description
Cardiolipin (CL) is an important component of the inner mitochondrial membrane where it constitutes about 20% of the total lipid composition. It is essential for the optimal function of numerous enzymes that are involved in mitochondrial energy metabolism (Wikipedia). Cardiolipin biosynthesis occurs mainly in the mitochondria, but there also exists an alternative synthesis route for CDP-diacylglycerol that takes place in the endoplasmic reticulum. This second route may supplement this pathway. All membrane-localized enzymes are coloured dark green in the image. First, dihydroxyacetone phosphate (or glycerone phosphate) from glycolysis is used by the cytosolic enzyme glycerol-3-phosphate dehydrogenase [NAD(+)] to synthesize sn-glycerol 3-phosphate. Second, the mitochondrial outer membrane enzyme glycerol-3-phosphate acyltransferase esterifies an acyl-group to the sn-1 position of sn-glycerol 3-phosphate to form 1-acyl-sn-glycerol 3-phosphate (lysophosphatidic acid or LPA). Third, the enzyme 1-acyl-sn-glycerol-3-phosphate acyltransferase converts LPA into phosphatidic acid (PA or 1,2-diacyl-sn-glycerol 3-phosphate) by esterifying an acyl-group to the sn-2 position of the glycerol backbone. PA is then transferred to the inner mitochondrial membrane to continue cardiolipin synthesis. Fourth, magnesium-dependent phosphatidate cytidylyltransferase catalyzes the conversion of PA into CDP-diacylglycerol. Fifth, CDP-diacylglycerol--glycerol-3-phosphate 3-phosphatidyltransferase synthesizes phosphatidylglycerophosphate (PGP). Sixth, phosphatidylglycerophosphatase and protein-tyrosine phosphatase dephosphorylates PGP to form phosphatidylglycerol (PG). Last, cardiolipin synthase catalyzes the synthesis of cardiolipin by transferring a phosphatidyl group from a second CDP-diacylglycerol to PG. It requires a divalent metal cation cofactor.

References
PMID 16678169, PMID 21173190, PMID 22409430, PMID 16460752, PMID 24549054, PMID 7772607, PMID 14702039, PMID 17974005